Metabolic pathways - Salinisphaera sp. LB1 (part 3 of 8)
KEGG pathway saln01100
Organism: Salinisphaera sp. LB1 (Prokaryotes > Bacteria > other Gammaproteobacteria > Salinisphaera)
Derived from the reference map by orthology, which does not show that the pathway is active here.

ADP-LDmanHep biosynthesis, sedoheptulose-7P => ADP-LDmanHep (module M00064, complete in this genome):
(2) D-glycero-beta-D-manno-Heptose 7-phosphate <=> D-glycero-beta-D-manno-Heptose 1,7-bisphosphate. ATP + D-glycero-beta-D-manno-Heptose 7-phosphate <=> ADP + D-glycero-beta-D-manno-Heptose 1,7-bisphosphate (R05646, EC 2.7.1.167). Catalysed by D-beta-D-heptose 7-phosphate kinase / D-beta-D-heptose 1-phosphate adenosyltransferase: SALB1_0113.
(3) D-glycero-beta-D-manno-Heptose 1,7-bisphosphate <=> D-glycero-beta-D-manno-Heptose 1-phosphate. D-glycero-beta-D-manno-Heptose 1,7-bisphosphate + H2O <=> D-glycero-beta-D-manno-Heptose 1-phosphate + Orthophosphate (R05647, EC 3.1.3.82). Catalysed by D-glycero-D-manno-heptose 1,7-bisphosphate phosphatase: SALB1_1374.
(4) D-glycero-beta-D-manno-Heptose 1-phosphate <=> ADP-D-glycero-beta-D-manno-heptose. ATP + D-glycero-beta-D-manno-Heptose 1-phosphate <=> Diphosphate + ADP-D-glycero-beta-D-manno-heptose (R05644, EC 2.7.7.70). Catalysed by D-beta-D-heptose 7-phosphate kinase / D-beta-D-heptose 1-phosphate adenosyltransferase: SALB1_0113.
(5) ADP-D-glycero-beta-D-manno-heptose <=> ADP-L-glycero-beta-D-manno-heptose (R05176, EC 5.1.3.20). Catalysed by ADP-L-glycero-D-manno-heptose 6-epimerase: SALB1_0116.

NAD biosynthesis, aspartate => quinolinate => NAD (module M00115, complete in this genome):
(1) L-Aspartate <=> Iminoaspartate. L-Aspartate + Oxygen <=> Iminoaspartate + Hydrogen peroxide (R00481, EC 1.4.3.16). Catalysed by L-aspartate oxidase: SALB1_0699.
(2) Iminoaspartate <=> Quinolinate. Quinolinate + 2 H2O + Orthophosphate <=> Iminoaspartate + Glycerone phosphate (R04292, EC 2.5.1.72). Catalysed by quinolinate synthase: SALB1_0697.
(3) Quinolinate <=> Nicotinate D-ribonucleotide. Nicotinate D-ribonucleotide + Diphosphate + CO2 <=> Quinolinate + 5-Phospho-alpha-D-ribose 1-diphosphate (R03348, EC 2.4.2.19). Catalysed by nicotinate-nucleotide pyrophosphorylase (carboxylating): SALB1_0698.
(4) Nicotinate D-ribonucleotide <=> Deamino-NAD+. ATP + Nicotinate D-ribonucleotide <=> Diphosphate + Deamino-NAD+ (R03005, EC 2.7.7.18). Catalysed by nicotinate-nucleotide adenylyltransferase: SALB1_1936.
(5) Deamino-NAD+ <=> NAD+. ATP + Deamino-NAD+ + L-Glutamine + H2O <=> AMP + Diphosphate + NAD+ + L-Glutamate (R00257, EC 6.3.5.1). Catalysed by NAD+ synthase (glutamine-hydrolysing): SALB1_2363.

Coenzyme A biosynthesis, pantothenate => CoA (module M00120, complete in this genome):
(1) Pantothenate <=> D-4'-Phosphopantothenate. ATP + Pantothenate <=> ADP + D-4'-Phosphopantothenate (R03018, EC 2.7.1.33). Catalysed by type I pantothenate kinase: SALB1_0219.
(2) D-4'-Phosphopantothenate <=> (R)-4'-Phosphopantothenoyl-L-cysteine. CTP + D-4'-Phosphopantothenate + L-Cysteine <=> CMP + Diphosphate + (R)-4'-Phosphopantothenoyl-L-cysteine (R04231, EC 6.3.2.5). Catalysed by phosphopantothenoylcysteine decarboxylase / phosphopantothenate---cysteine ligase: SALB1_2129.
(3) (R)-4'-Phosphopantothenoyl-L-cysteine <=> Pantetheine 4'-phosphate. (R)-4'-Phosphopantothenoyl-L-cysteine <=> Pantetheine 4'-phosphate + CO2 (R03269, EC 4.1.1.36). Catalysed by phosphopantothenoylcysteine decarboxylase / phosphopantothenate---cysteine ligase: SALB1_2129.
(4) Pantetheine 4'-phosphate <=> Dephospho-CoA. ATP + Pantetheine 4'-phosphate <=> Diphosphate + Dephospho-CoA (R03035, EC 2.7.7.3). Catalysed by pantetheine-phosphate adenylyltransferase: SALB1_1926.
(5) Dephospho-CoA <=> CoA. ATP + Dephospho-CoA <=> ADP + CoA (R00130, EC 2.7.1.24). Catalysed by dephospho-CoA kinase: SALB1_2353.

Biotin biosynthesis, pimeloyl-ACP/CoA => biotin (module M00123, complete in this genome):
(1) Pimeloyl-[acyl-carrier protein] <=> 8-Amino-7-oxononanoate. Pimeloyl-[acyl-carrier protein] + L-Alanine <=> 8-Amino-7-oxononanoate + Acyl-carrier protein + CO2 (R10124, EC 2.3.1.47). Catalysed by 8-amino-7-oxononanoate synthase: SALB1_0416.
(2) New starting compound: Pimeloyl-CoA <=> 8-Amino-7-oxononanoate. Pimeloyl-CoA + L-Alanine <=> 8-Amino-7-oxononanoate + CoA + CO2 (R03210, EC 2.3.1.47). Catalysed by 8-amino-7-oxononanoate synthase: SALB1_0416.
(3) 8-Amino-7-oxononanoate <=> 7,8-Diaminononanoate. S-Adenosyl-L-methionine + 8-Amino-7-oxononanoate <=> S-Adenosyl-4-methylthio-2-oxobutanoate + 7,8-Diaminononanoate (R03231, EC 2.6.1.62). Catalysed by adenosylmethionine---8-amino-7-oxononanoate aminotransferase: SALB1_3414.
(4) 7,8-Diaminononanoate <=> Dethiobiotin. ATP + 7,8-Diaminononanoate + CO2 <=> ADP + Orthophosphate + Dethiobiotin (R03182, EC 6.3.3.3). Catalysed by dethiobiotin synthetase: SALB1_0415.
(5) Dethiobiotin <=> Biotin. Dethiobiotin + Sulfur donor + 2 S-Adenosyl-L-methionine + 2 e- + 2 H+ <=> Biotin + 2 L-Methionine + 2 5'-Deoxyadenosine (R01078, EC 2.8.1.6). Catalysed by biotin synthase: SALB1_0417.

Galactonate degradation, De Ley-Doudoroff pathway, galactonate => glycerate-3P (module M00552, complete in this genome):
(1) D-Galactonate <=> 2-Dehydro-3-deoxy-D-galactonate. D-Galactonate <=> 2-Dehydro-3-deoxy-D-galactonate + H2O (R03033, EC 4.2.1.6). Catalysed by galactonate dehydratase: SALB1_2559.
(2) 2-Dehydro-3-deoxy-D-galactonate <=> 2-Dehydro-3-deoxy-6-phospho-D-galactonate. ATP + 2-Dehydro-3-deoxy-D-galactonate <=> ADP + 2-Dehydro-3-deoxy-6-phospho-D-galactonate (R03387, EC 2.7.1.58). Catalysed by 2-dehydro-3-deoxygalactonokinase: SALB1_2557.
(3) 2-Dehydro-3-deoxy-6-phospho-D-galactonate <=> D-Glyceraldehyde 3-phosphate. 2-Dehydro-3-deoxy-6-phospho-D-galactonate <=> Pyruvate + D-Glyceraldehyde 3-phosphate (R01064, EC 4.1.2.21). Catalysed by 2-dehydro-3-deoxyphosphogalactonate aldolase: SALB1_2558.
(4) D-Glyceraldehyde 3-phosphate <=> 3-Phospho-D-glyceroyl phosphate. Reaction R01061 (SALB1_0376), as in step 6 of module M00001.
(5) 3-Phospho-D-glyceroyl phosphate <=> 3-Phospho-D-glycerate. Reaction R01512 (SALB1_0374), as in step 7 of module M00001.

Molybdenum cofactor biosynthesis, GTP => molybdenum cofactor (module M00880, complete in this genome):
(1) GTP <=> (8S)-3',8-Cyclo-7,8-dihydroguanosine 5'-triphosphate. GTP + S-Adenosyl-L-methionine + Reduced acceptor <=> (8S)-3',8-Cyclo-7,8-dihydroguanosine 5'-triphosphate + 5'-Deoxyadenosine + L-Methionine + Acceptor (R09394, EC 4.1.99.22). Catalysed by GTP 3',8-cyclase: SALB1_1768, SALB1_3737.
(2) (8S)-3',8-Cyclo-7,8-dihydroguanosine 5'-triphosphate <=> Precursor Z. (8S)-3',8-Cyclo-7,8-dihydroguanosine 5'-triphosphate + H2O <=> Precursor Z + Diphosphate (R11372, EC 4.6.1.17). Catalysed by cyclic pyranopterin monophosphate synthase: SALB1_3637.
(3) Precursor Z <=> Molybdopterin. Precursor Z + 2 Thiocarboxy-[sulfur-carrier protein] <=> Molybdopterin + 2 Sulfur-carrier protein (R09395, EC 2.8.1.12). Catalysed by MoaE-MoaD fusion protein: SALB1_3636.
(4) Molybdopterin <=> Adenylated molybdopterin. ATP + Molybdopterin <=> Diphosphate + Adenylated molybdopterin (R09726, EC 2.7.7.75). Catalysed by molybdopterin adenylyltransferase: SALB1_2277.
(5) Adenylated molybdopterin <=> Molybdoenzyme molybdenum cofactor. Adenylated molybdopterin + Molybdate <=> Molybdoenzyme molybdenum cofactor + AMP + H2O (R09735, EC 2.10.1.1). Catalysed by molybdopterin molybdotransferase: SALB1_1721.

GABA (gamma-Aminobutyrate) shunt (module M00027, complete in this genome):
(1) L-Glutamate <=> 4-Aminobutanoate. L-Glutamate <=> 4-Aminobutanoate + CO2 (R00261, EC 4.1.1.15). Catalysed by glutamate decarboxylase: SALB1_2955.
(2) 4-Aminobutanoate <=> Succinate semialdehyde. 4-Aminobutanoate + 2-Oxoglutarate <=> Succinate semialdehyde + L-Glutamate (R01648, EC 2.6.1.19). Catalysed by 4-aminobutyrate aminotransferase: SALB1_2613; 4-aminobutyrate aminotransferase / (S)-3-amino-2-methylpropionate transaminase / 5-aminovalerate transaminase: SALB1_0754.
(3) Succinate semialdehyde <=> Succinate. Succinate semialdehyde + NAD+ + H2O <=> Succinate + NADH + H+ (R00713, EC 1.2.1.16). Catalysed by succinate-semialdehyde dehydrogenase / glutarate-semialdehyde dehydrogenase: SALB1_1289, SALB1_1914, SALB1_2655, SALB1_3033. Alternatively: Succinate semialdehyde + NADP+ + H2O <=> Succinate + NADPH + H+ (R00714, EC 1.2.1.16, 1.2.1.79). Catalysed by succinate-semialdehyde dehydrogenase / glutarate-semialdehyde dehydrogenase: SALB1_1289, SALB1_1914, SALB1_2655, SALB1_3033.

Adenine ribonucleotide biosynthesis, IMP => ADP,ATP (module M00049, complete in this genome):
(1) IMP <=> N6-(1,2-Dicarboxyethyl)-AMP. GTP + IMP + L-Aspartate <=> GDP + Orthophosphate + N6-(1,2-Dicarboxyethyl)-AMP (R01135, EC 6.3.4.4). Catalysed by adenylosuccinate synthase: SALB1_2736.
(2) N6-(1,2-Dicarboxyethyl)-AMP <=> AMP. N6-(1,2-Dicarboxyethyl)-AMP <=> Fumarate + AMP (R01083, EC 4.3.2.2). Catalysed by adenylosuccinate lyase: SALB1_2887.
(3) AMP <=> ADP. ATP + AMP <=> 2 ADP (R00127, EC 2.7.4.3). Catalysed by adenylate kinase: SALB1_2280.
(4) ADP <=> ATP. ATP + NDP <=> ADP + Nucleoside triphosphate (R00331, EC 2.7.4.6). Catalysed by nucleoside-diphosphate kinase: SALB1_3541.

CMP-KDO biosynthesis, ribulose-5P => CMP-KDO (module M00063, complete in this genome):
(1) D-Ribulose 5-phosphate <=> D-Arabinose 5-phosphate. D-Arabinose 5-phosphate <=> D-Ribulose 5-phosphate (R01530, EC 5.3.1.13). Catalysed by arabinose-5-phosphate isomerase: SALB1_2303.
(2) D-Arabinose 5-phosphate <=> 3-Deoxy-D-manno-octulosonate 8-phosphate. 3-Deoxy-D-manno-octulosonate 8-phosphate + Orthophosphate <=> Phosphoenolpyruvate + D-Arabinose 5-phosphate + H2O (R03254, EC 2.5.1.55). Catalysed by 2-dehydro-3-deoxyphosphooctonate aldolase (KDO 8-P synthase): SALB1_2859.
(3) 3-Deoxy-D-manno-octulosonate 8-phosphate <=> 3-Deoxy-D-manno-octulosonate. 3-Deoxy-D-manno-octulosonate 8-phosphate + H2O <=> 3-Deoxy-D-manno-octulosonate + Orthophosphate (R03350, EC 3.1.3.45). Catalysed by 3-deoxy-D-manno-octulosonate 8-phosphate phosphatase (KDO 8-P phosphatase): SALB1_2302.
(4) 3-Deoxy-D-manno-octulosonate <=> CMP-3-deoxy-D-manno-octulosonate. CTP + 3-Deoxy-D-manno-octulosonate <=> Diphosphate + CMP-3-deoxy-D-manno-octulosonate (R03351, EC 2.7.7.38). Catalysed by 3-deoxy-manno-octulosonate cytidylyltransferase (CMP-KDO synthetase): SALB1_2794.

Entner-Doudoroff pathway, glucose-6P => glyceraldehyde-3P + pyruvate (module M00008, complete in this genome):
(1) beta-D-Glucose 6-phosphate <=> D-Glucono-1,5-lactone 6-phosphate. Reaction R02736 (SALB1_2466), as in step 1 of module M00004.
(2) D-Glucono-1,5-lactone 6-phosphate <=> 6-Phospho-D-gluconate. Reaction R02035 (SALB1_2467), as in step 2 of module M00004.
(3) 6-Phospho-D-gluconate <=> 2-Dehydro-3-deoxy-6-phospho-D-gluconate. 6-Phospho-D-gluconate <=> 2-Dehydro-3-deoxy-6-phospho-D-gluconate + H2O (R02036, EC 4.2.1.12). Catalysed by phosphogluconate dehydratase: SALB1_2468.
(4) 2-Dehydro-3-deoxy-6-phospho-D-gluconate <=> D-Glyceraldehyde 3-phosphate + Pyruvate (R05605, EC 4.1.2.14). Catalysed by 2-dehydro-3-deoxyphosphogluconate aldolase / (4S)-4-hydroxy-2-oxoglutarate aldolase: SALB1_2469.

Assimilatory sulfate reduction, sulfate => H2S (module M00176, complete in this genome):
(1) Sulfate <=> Adenylyl sulfate. ATP + Sulfate <=> Diphosphate + Adenylyl sulfate (R00529, EC 2.7.7.4). Catalysed by sulfate adenylyltransferase: SALB1_1563.
(2) Adenylyl sulfate <=> 3'-Phosphoadenylyl sulfate. ATP + Adenylyl sulfate <=> ADP + 3'-Phosphoadenylyl sulfate (R00509, EC 2.7.1.25). Catalysed by adenylylsulfate kinase: SALB1_3335.
(3) 3'-Phosphoadenylyl sulfate <=> Sulfite. Thioredoxin + 3'-Phosphoadenylyl sulfate <=> Thioredoxin disulfide + Sulfite + Adenosine 3',5'-bisphosphate (R02021, EC 1.8.4.8). Catalysed by phosphoadenosine phosphosulfate reductase: SALB1_0191.
(4) Sulfite <=> Hydrogen sulfide. Hydrogen sulfide + 3 NADP+ + 3 H2O <=> Sulfite + 3 NADPH + 3 H+ (R00858, EC 1.8.1.2). Catalysed by sulfite reductase (NADPH) flavoprotein alpha-component: SALB1_0407; sulfite reductase (NADPH) hemoprotein beta-component: SALB1_0406.

Glycine cleavage system (module M00621, complete in this genome):
(1) Glycine + Lipoylprotein <=> [Protein]-S8-aminomethyldihydrolipoyllysine + CO2 (R03425, EC 1.4.4.2). Catalysed by glycine cleavage system P protein (glycine dehydrogenase) subunit 1: SALB1_3607; glycine cleavage system P protein (glycine dehydrogenase) subunit 2: SALB1_3605.
(2) [Protein]-S8-aminomethyldihydrolipoyllysine + Tetrahydrofolate <=> Dihydrolipoylprotein + 5,10-Methylenetetrahydrofolate + Ammonia (R04125, EC 2.1.2.10). Catalysed by glycine cleavage system T protein (aminomethyltransferase): SALB1_3609.
(3) Dihydrolipoylprotein <=> Lipoylprotein. Dihydrolipoylprotein + NAD+ <=> Lipoylprotein + NADH + H+ (R03815, EC 1.8.1.4). Catalysed by dihydrolipoyl dehydrogenase: SALB1_1356, SALB1_2926.
(4) From the substrate of step 2: Glycine + Tetrahydrofolate <=> Ammonia + 5,10-Methylenetetrahydrofolate. Glycine + Tetrahydrofolate + NAD+ <=> 5,10-Methylenetetrahydrofolate + Ammonia + CO2 + NADH + H+ (R01221, EC 1.4.1.27). Catalysed by glycine cleavage system P protein (glycine dehydrogenase) subunit 1: SALB1_3607; glycine cleavage system P protein (glycine dehydrogenase) subunit 2: SALB1_3605; dihydrolipoyl dehydrogenase: SALB1_1356, SALB1_2926; glycine cleavage system T protein (aminomethyltransferase): SALB1_3609; glycine cleavage system H protein: SALB1_3608.

Leucine biosynthesis, 2-oxoisovalerate => 2-oxoisocaproate (module M00432, complete in this genome):
(1) 3-Methyl-2-oxobutanoic acid + Acetyl-CoA <=> alpha-Isopropylmalate. alpha-Isopropylmalate + CoA <=> Acetyl-CoA + 3-Methyl-2-oxobutanoic acid + H2O (R01213, EC 2.3.3.13). Catalysed by 2-isopropylmalate synthase: SALB1_1138.
(2) alpha-Isopropylmalate => (2R,3S)-3-Isopropylmalate. alpha-Isopropylmalate <=> 2-Isopropylmaleate + H2O (R03968, EC 4.2.1.33). Catalysed by 3-isopropylmalate/(R)-2-methylmalate dehydratase large subunit: SALB1_3262; 3-isopropylmalate/(R)-2-methylmalate dehydratase small subunit: SALB1_3260. Then: (2R,3S)-3-Isopropylmalate <=> 2-Isopropylmaleate + H2O (R04001, EC 4.2.1.33). Catalysed by 3-isopropylmalate/(R)-2-methylmalate dehydratase large subunit: SALB1_3262; 3-isopropylmalate/(R)-2-methylmalate dehydratase small subunit: SALB1_3260.
(3) (2R,3S)-3-Isopropylmalate <=> 4-Methyl-2-oxopentanoate. (2R,3S)-3-Isopropylmalate + NAD+ <=> (2S)-2-Isopropyl-3-oxosuccinate + NADH + H+ (R04426, EC 1.1.1.85). Catalysed by 3-isopropylmalate dehydrogenase: SALB1_3259. Then: 4-Methyl-2-oxopentanoate + CO2 <=> (2S)-2-Isopropyl-3-oxosuccinate (R01652). Non-enzymatic.

Fatty acid biosynthesis, initiation (module M00082, complete in this genome):
(1) Acetyl-CoA <=> Malonyl-CoA. ATP + Acetyl-CoA + HCO3- <=> ADP + Orthophosphate + Malonyl-CoA (R00742, EC 6.4.1.2). Catalysed by acetyl-CoA carboxylase, biotin carboxylase subunit: SALB1_0152; acetyl-CoA carboxylase carboxyl transferase subunit alpha: SALB1_2856; acetyl-CoA carboxylase carboxyl transferase subunit beta: SALB1_3253; acetyl-CoA carboxylase biotin carboxyl carrier protein: SALB1_0151; acetyl-CoA/propionyl-CoA/long-chain acyl-CoA carboxylase, biotin carboxylase, biotin carboxyl carrier protein: SALB1_1111.
(2) Malonyl-CoA <=> Malonyl-[acyl-carrier protein]. Malonyl-CoA + Acyl-carrier protein <=> CoA + Malonyl-[acyl-carrier protein] (R01626, EC 2.3.1.39). Catalysed by [acyl-carrier-protein] S-malonyltransferase: SALB1_3182.
(3) From the substrate of step 1: Acetyl-CoA <=> Acetyl-[acyl-carrier protein]. Reaction R01624. No gene is listed for this step.
(4) Acetyl-[acyl-carrier protein] + Malonyl-[acyl-carrier protein] <=> Acetoacetyl-[acp]. Reaction R04355 (SALB1_3283, SALB1_3179), as in step 1 of module M00083.
  Alternative to steps 3-4: Acetyl-CoA + Malonyl-[acyl-carrier protein] <=> Acetoacetyl-[acp]. Acetyl-CoA + Malonyl-[acyl-carrier protein] <=> Acetoacetyl-[acp] + CoA + CO2 (R10707, EC 2.3.1.180). Catalysed by 3-oxoacyl-[acyl-carrier-protein] synthase III: SALB1_1879.

Glycogen biosynthesis, glucose-1P => glycogen/starch (module M00854, complete in this genome):
(1) D-Glucose 1-phosphate <=> UDP-glucose. UTP + D-Glucose 1-phosphate <=> Diphosphate + UDP-glucose (R00289, EC 2.7.7.9). Catalysed by UTP--glucose-1-phosphate uridylyltransferase: SALB1_2923.
(2) UDP-glucose <=> Amylose. Reaction R00292. No gene is listed for this step.
(3) From the substrate of step 1: D-Glucose 1-phosphate <=> ADP-glucose. ATP + D-Glucose 1-phosphate <=> Diphosphate + ADP-glucose (R00948, EC 2.7.7.27). Catalysed by glucose-1-phosphate adenylyltransferase: SALB1_2962.
(4) ADP-glucose <=> Amylose. ADP-glucose + Amylose <=> ADP + Amylose (R02421, EC 2.4.1.21). Catalysed by starch synthase: SALB1_2964.
(5) Amylose <=> Starch (R02110, EC 2.4.1.18). Catalysed by 1,4-alpha-glucan branching enzyme: SALB1_2963.

Lipoic acid biosynthesis, plants and bacteria, octanoyl-ACP => dihydrolipoyl-E2/H (module M00881, complete in this genome):
(1) Octanoyl-[acp] <=> [Lipoyl-carrier protein E2]-N6-octanoyl-L-lysine. Octanoyl-[acp] + Lipoyl-carrier protein E2 <=> [Lipoyl-carrier protein E2]-N6-octanoyl-L-lysine + Acyl-carrier protein (R12427, EC 2.3.1.181). Catalysed by lipoyl(octanoyl) transferase: SALB1_0178.
(2) [Lipoyl-carrier protein E2]-N6-octanoyl-L-lysine <=> Enzyme N6-(dihydrolipoyl)lysine. [Lipoyl-carrier protein E2]-N6-octanoyl-L-lysine + [Fe-S] cluster scaffold protein carrying a [4Fe-4S]2+ cluster + 2 S-Adenosyl-L-methionine + 2 Reduced [2Fe-2S] ferredoxin + 8 H+ <=> Enzyme N6-(dihydrolipoyl)lysine + [Fe-S] cluster scaffold protein + 2 Hydrogen sulfide + 4 Fe2+ + 2 L-Methionine + 2 5'-Deoxyadenosine + 2 Oxidized [2Fe-2S] ferredoxin (R12423, EC 2.8.1.8). Catalysed by lipoyl synthase: SALB1_0944.
(3) From the substrate of step 1: Octanoyl-[acp] <=> [Glycine cleavage system H]-N6-octanoyl-L-lysine. Octanoyl-[acp] + Glycine cleavage system H <=> [Glycine cleavage system H]-N6-octanoyl-L-lysine + Acyl-carrier protein (R12428, EC 2.3.1.181). Catalysed by lipoyl(octanoyl) transferase: SALB1_0178.
(4) [Glycine cleavage system H]-N6-octanoyl-L-lysine <=> Dihydrolipoylprotein. [Glycine cleavage system H]-N6-octanoyl-L-lysine + [Fe-S] cluster scaffold protein carrying a [4Fe-4S]2+ cluster + 2 S-Adenosyl-L-methionine + 2 Reduced [2Fe-2S] ferredoxin + 8 H+ <=> Dihydrolipoylprotein + [Fe-S] cluster scaffold protein + 2 Hydrogen sulfide + 4 Fe2+ + 2 L-Methionine + 2 5'-Deoxyadenosine + 2 Oxidized [2Fe-2S] ferredoxin (R12424, EC 2.8.1.8). Catalysed by lipoyl synthase: SALB1_0944.

Hydroxyproline degradation, trans-4-hydroxy-L-proline => 2-oxoglutarate (module M00948, complete in this genome):
(1) Hydroxyproline <=> cis-4-Hydroxy-D-proline (R03296, EC 5.1.1.8). Catalysed by 4-hydroxyproline epimerase: SALB1_1998.
(2) cis-4-Hydroxy-D-proline <=> 1-Pyrroline-4-hydroxy-2-carboxylate. cis-4-Hydroxy-D-proline + Acceptor <=> 1-Pyrroline-4-hydroxy-2-carboxylate + Reduced acceptor (R11428, EC 1.5.99.-). Catalysed by D-hydroxyproline dehydrogenase: SALB1_1994.
(3) 1-Pyrroline-4-hydroxy-2-carboxylate <=> 2,5-Dioxopentanoate. 1-Pyrroline-4-hydroxy-2-carboxylate + H2O <=> 2,5-Dioxopentanoate + Ammonia (R02280, EC 3.5.4.22). Catalysed by 1-pyrroline-4-hydroxy-2-carboxylate deaminase: SALB1_1997.
(4) 2,5-Dioxopentanoate <=> 2-Oxoglutarate. 2,5-Dioxopentanoate + NADP+ + H2O <=> 2-Oxoglutarate + NADPH + H+ (R00264, EC 1.2.1.26, 1.2.1.3). Catalysed by aldehyde dehydrogenase (NAD+): SALB1_0840, SALB1_1965; 2,5-dioxopentanoate dehydrogenase: SALB1_0477, SALB1_1996, SALB1_2580.

Thiamine salvage pathway, HMP/HET => TMP (module M00899, complete in this genome):
(1) 5-(2-Hydroxyethyl)-4-methylthiazole <=> 4-Methyl-5-(2-phosphooxyethyl)thiazole. ATP + 5-(2-Hydroxyethyl)-4-methylthiazole <=> ADP + 4-Methyl-5-(2-phosphooxyethyl)thiazole (R04448, EC 2.7.1.50). Catalysed by hydroxyethylthiazole kinase: SALB1_2008.
(2) New starting compound: 4-Amino-5-hydroxymethyl-2-methylpyrimidine <=> 4-Amino-2-methyl-5-(phosphooxymethyl)pyrimidine. ATP + 4-Amino-5-hydroxymethyl-2-methylpyrimidine <=> ADP + 4-Amino-2-methyl-5-(phosphooxymethyl)pyrimidine (R03471, EC 2.7.1.49). Catalysed by hydroxymethylpyrimidine/phosphomethylpyrimidine kinase: SALB1_0393.
(3) 4-Amino-2-methyl-5-(phosphooxymethyl)pyrimidine <=> 4-Amino-5-hydroxymethyl-2-methylpyrimidine diphosphate. ATP + 4-Amino-2-methyl-5-(phosphooxymethyl)pyrimidine <=> ADP + 4-Amino-5-hydroxymethyl-2-methylpyrimidine diphosphate (R04509, EC 2.7.4.7). Catalysed by hydroxymethylpyrimidine/phosphomethylpyrimidine kinase: SALB1_0393.
(4) 4-Amino-5-hydroxymethyl-2-methylpyrimidine diphosphate + 4-Methyl-5-(2-phosphooxyethyl)thiazole <=> Thiamin monophosphate. 4-Amino-5-hydroxymethyl-2-methylpyrimidine diphosphate + 4-Methyl-5-(2-phosphooxyethyl)thiazole <=> Diphosphate + Thiamin monophosphate (R03223, EC 2.5.1.3). Catalysed by thiamine-phosphate pyrophosphorylase: SALB1_0394.

UDP-MurNAc biosynthesis, anhMurNAc => UDP-MurNAc (module M00996, complete in this genome):
(1) 1,6-Anhydro-N-acetyl-beta-muramate <=> N-Acetylmuramic acid 6-phosphate. ATP + 1,6-Anhydro-N-acetyl-beta-muramate + H2O <=> ADP + N-Acetylmuramic acid 6-phosphate (R12755, EC 2.7.1.170). Catalysed by anhydro-N-acetylmuramic acid kinase: SALB1_1711.
(2) N-Acetylmuramic acid 6-phosphate <=> N-Acetylmuramate. N-Acetylmuramic acid 6-phosphate + H2O <=> N-Acetylmuramate + Orthophosphate (R11785, EC 3.1.3.105). Catalysed by N-acetyl-D-muramate 6-phosphate phosphatase: SALB1_3374.
(3) N-Acetylmuramate <=> N-Acetylmuramic acid alpha-1-phosphate. N-Acetylmuramate + ATP <=> N-Acetylmuramic acid alpha-1-phosphate + ADP (R11024, EC 2.7.1.221). Catalysed by N-acetylmuramate 1-kinase: SALB1_2104.
(4) N-Acetylmuramic acid alpha-1-phosphate <=> UDP-N-acetylmuramate. N-Acetylmuramic acid alpha-1-phosphate + UTP <=> UDP-N-acetylmuramate + Diphosphate (R11025, EC 2.7.7.99). Catalysed by N-acetyl-alpha-D-muramate 1-phosphate uridylyltransferase: SALB1_2105.

Proline biosynthesis, glutamate => proline (module M00015, complete in this genome):
(1) L-Glutamate <=> L-Glutamyl 5-phosphate. ATP + L-Glutamate <=> ADP + L-Glutamyl 5-phosphate (R00239, EC 2.7.2.11). Catalysed by glutamate 5-kinase: SALB1_2813.
(2) L-Glutamyl 5-phosphate <=> L-Glutamate 5-semialdehyde. L-Glutamate 5-semialdehyde + Orthophosphate + NADP+ <=> L-Glutamyl 5-phosphate + NADPH + H+ (R03313, EC 1.2.1.41). Catalysed by glutamate-5-semialdehyde dehydrogenase: SALB1_1937.
(3) L-Glutamate 5-semialdehyde <=> (S)-1-Pyrroline-5-carboxylate. L-Glutamate 5-semialdehyde <=> (S)-1-Pyrroline-5-carboxylate + H2O (R03314). Non-enzymatic.
(4) (S)-1-Pyrroline-5-carboxylate <=> L-Proline. L-Proline + NADP+ <=> (S)-1-Pyrroline-5-carboxylate + NADPH + H+ (R01251, EC 1.5.1.2). Catalysed by pyrroline-5-carboxylate reductase: SALB1_0133.

Betaine biosynthesis, choline => betaine (module M00555, complete in this genome):
(1) Choline <=> Betaine aldehyde. Choline + Acceptor <=> Betaine aldehyde + Reduced acceptor (R01025, EC 1.1.99.1). Catalysed by choline dehydrogenase: SALB1_1985, SALB1_2619.
(2) Betaine aldehyde <=> Betaine. Betaine aldehyde + NAD+ + H2O <=> Betaine + NADH + 2 H+ (R02565, EC 1.2.1.8). Catalysed by betaine-aldehyde dehydrogenase: SALB1_2617. Alternatively: Betaine aldehyde + NADP+ + H2O <=> Betaine + NADPH + 2 H+ (R02566, EC 1.2.1.8). Catalysed by betaine-aldehyde dehydrogenase: SALB1_2617.

Phosphatidylcholine (PC) biosynthesis, PE => PC (module M00091, complete in this genome):
(1) Phosphatidylethanolamine <=> Phosphatidyl-N-methylethanolamine. S-Adenosyl-L-methionine + Phosphatidylethanolamine <=> S-Adenosyl-L-homocysteine + Phosphatidyl-N-methylethanolamine (R02056, EC 2.1.1.17). Catalysed by phosphatidylethanolamine/phosphatidyl-N-methylethanolamine N-methyltransferase: SALB1_0581, SALB1_2218.
(2) Phosphatidyl-N-methylethanolamine <=> Phosphatidyl-N-dimethylethanolamine. S-Adenosyl-L-methionine + Phosphatidyl-N-methylethanolamine <=> S-Adenosyl-L-homocysteine + Phosphatidyl-N-dimethylethanolamine (R03424, EC 2.1.1.71). Catalysed by phosphatidylethanolamine/phosphatidyl-N-methylethanolamine N-methyltransferase: SALB1_0581, SALB1_2218.
(3) Phosphatidyl-N-dimethylethanolamine <=> Phosphatidylcholine. S-Adenosyl-L-methionine + Phosphatidyl-N-dimethylethanolamine <=> S-Adenosyl-L-homocysteine + Phosphatidylcholine (R01320, EC 2.1.1.71). Catalysed by phosphatidylethanolamine/phosphatidyl-N-methylethanolamine N-methyltransferase: SALB1_0581, SALB1_2218.

Phosphatidylethanolamine (PE) biosynthesis, PA => PS => PE (module M00093, complete in this genome):
(1) Phosphatidate <=> CDP-diacylglycerol. CTP + Phosphatidate <=> Diphosphate + CDP-diacylglycerol (R01799, EC 2.7.7.41). Catalysed by phosphatidate cytidylyltransferase: SALB1_2846.
(2) CDP-diacylglycerol <=> Phosphatidylserine. CDP-diacylglycerol + L-Serine <=> CMP + Phosphatidylserine (R01800, EC 2.7.8.8). Catalysed by CDP-diacylglycerol---serine O-phosphatidyltransferase: SALB1_2676.
(3) Phosphatidylserine <=> Phosphatidylethanolamine. Phosphatidylserine <=> Phosphatidylethanolamine + CO2 (R02055, EC 4.1.1.65). Catalysed by phosphatidylserine decarboxylase: SALB1_0077, SALB1_2675, SALB1_2911, SALB1_3267.

Arginine biosynthesis, ornithine => arginine (module M00844, complete in this genome):
(1) Carbamoyl phosphate + L-Ornithine <=> L-Citrulline. Carbamoyl phosphate + L-Ornithine <=> Orthophosphate + L-Citrulline (R01398, EC 2.1.3.3). Catalysed by ornithine carbamoyltransferase: SALB1_2975, SALB1_3447.
(2) L-Citrulline + L-Aspartate <=> N-(L-Arginino)succinate. ATP + L-Citrulline + L-Aspartate <=> AMP + Diphosphate + N-(L-Arginino)succinate (R01954, EC 6.3.4.5). Catalysed by argininosuccinate synthase: SALB1_0343.
(3) N-(L-Arginino)succinate <=> L-Arginine + Fumarate. N-(L-Arginino)succinate <=> Fumarate + L-Arginine (R01086, EC 4.3.2.1). Catalysed by argininosuccinate lyase: SALB1_0618.

GDP-Man biosynthesis, Fru-6P => GDP-Man (module M01000, complete in this genome):
(1) D-Fructose 6-phosphate <=> D-Mannose 6-phosphate. D-Mannose 6-phosphate <=> D-Fructose 6-phosphate (R00772, EC 5.3.1.8). Catalysed by mannose-1-phosphate guanylyltransferase / mannose-6-phosphate isomerase: SALB1_1396.
(2) D-Mannose 6-phosphate <=> D-Mannose 1-phosphate (R01818, EC 5.4.2.8). Catalysed by phosphomannomutase / phosphoglucomutase: SALB1_1397.
(3) D-Mannose 1-phosphate <=> GDP-mannose. GTP + D-Mannose 1-phosphate <=> Diphosphate + GDP-mannose (R00885, EC 2.7.7.13). Catalysed by mannose-1-phosphate guanylyltransferase / mannose-6-phosphate isomerase: SALB1_1396.

Cysteine biosynthesis, serine => cysteine (module M00021, complete in this genome):
(1) L-Serine <=> O-Acetyl-L-serine. L-Serine + Acetyl-CoA <=> O-Acetyl-L-serine + CoA (R00586, EC 2.3.1.30). Catalysed by serine O-acetyltransferase: SALB1_3545.
(2) O-Acetyl-L-serine + Hydrogen sulfide <=> L-Cysteine. O-Acetyl-L-serine + Hydrogen sulfide <=> L-Cysteine + Acetate (R00897, EC 2.5.1.47). Catalysed by cysteine synthase: SALB1_1031.

Glutathione biosynthesis, glutamate => glutathione (module M00118, complete in this genome):
(1) L-Glutamate <=> gamma-L-Glutamyl-L-cysteine. ATP + L-Glutamate + L-Cysteine <=> ADP + Orthophosphate + gamma-L-Glutamyl-L-cysteine (R00894, EC 6.3.2.2). Catalysed by glutamate---cysteine ligase: SALB1_3416.
(2) gamma-L-Glutamyl-L-cysteine <=> Glutathione. ATP + gamma-L-Glutamyl-L-cysteine + Glycine <=> ADP + Orthophosphate + Glutathione (R00497, EC 6.3.2.3). Catalysed by glutathione synthase: SALB1_3621.

Phosphate acetyltransferase-acetate kinase pathway, acetyl-CoA => acetate (module M00579, complete in this genome):
(1) Acetyl-CoA <=> Acetyl phosphate. Acetyl-CoA + Orthophosphate <=> CoA + Acetyl phosphate (R00230, EC 2.3.1.8). Catalysed by phosphate acetyltransferase: SALB1_2945.
(2) Acetyl phosphate <=> Acetate. ATP + Acetate <=> ADP + Acetyl phosphate (R00315, EC 2.7.2.1). Catalysed by acetate kinase: SALB1_2985.

Proline degradation, proline => glutamate (module M00970, complete in this genome):
(1) L-Proline <=> (S)-1-Pyrroline-5-carboxylate. L-Proline + Quinone <=> (S)-1-Pyrroline-5-carboxylate + Hydroquinone (R01253, EC 1.5.5.2). Catalysed by RHH-type transcriptional regulator, proline utilization regulon repressor / proline dehydrogenase / delta 1-pyrroline-5-carboxylate dehydrogenase: SALB1_0563, SALB1_3159.
(2) (S)-1-Pyrroline-5-carboxylate <=> L-Glutamate 5-semialdehyde. L-Glutamate 5-semialdehyde <=> (S)-1-Pyrroline-5-carboxylate + H2O (R03314). Non-enzymatic.
(3) L-Glutamate 5-semialdehyde <=> L-Glutamate. L-Glutamate 5-semialdehyde + NADP+ + H2O <=> L-Glutamate + NADPH + H+ (R13148, EC 1.2.1.88). Catalysed by RHH-type transcriptional regulator, proline utilization regulon repressor / proline dehydrogenase / delta 1-pyrroline-5-carboxylate dehydrogenase: SALB1_0563, SALB1_3159.

GDP-L-Fuc biosynthesis, GDP-Man => GDP-L-Fuc (module M01016, complete in this genome):
(1) GDP-mannose <=> GDP-4-dehydro-6-deoxy-D-mannose. GDP-mannose <=> GDP-4-dehydro-6-deoxy-D-mannose + H2O (R00888, EC 4.2.1.47). Catalysed by GDPmannose 4,6-dehydratase: SALB1_3321.
(2) GDP-4-dehydro-6-deoxy-D-mannose <=> GDP-L-fucose. GDP-L-fucose + NADP+ <=> GDP-4-dehydro-6-deoxy-D-mannose + NADPH + H+ (R05692, EC 1.1.1.271). Catalysed by GDP-L-fucose synthase: SALB1_3320.

Tetrahydrofolate biosynthesis, GTP => THF (module M00126, partly present):
(1) GTP <=> Formamidopyrimidine nucleoside triphosphate. GTP + H2O <=> Formamidopyrimidine nucleoside triphosphate (R00428, EC 3.5.4.16). Catalysed by GTP cyclohydrolase IB: SALB1_2110.
(2) Formamidopyrimidine nucleoside triphosphate <=> 2,5-Diaminopyrimidine nucleoside triphosphate. Formamidopyrimidine nucleoside triphosphate + H2O <=> 2,5-Diaminopyrimidine nucleoside triphosphate + Formate (R05046, EC 3.5.4.16). Catalysed by GTP cyclohydrolase IB: SALB1_2110.
(3) 2,5-Diaminopyrimidine nucleoside triphosphate <=> 2,5-Diamino-6-(5'-triphosphoryl-3',4'-trihydroxy-2'-oxopentyl)-amino-4-oxopyrimidine (R05048, EC 3.5.4.16). Catalysed by GTP cyclohydrolase IB: SALB1_2110.
(4) 2,5-Diamino-6-(5'-triphosphoryl-3',4'-trihydroxy-2'-oxopentyl)-amino-4-oxopyrimidine <=> 7,8-Dihydroneopterin 3'-triphosphate. 7,8-Dihydroneopterin 3'-triphosphate + H2O <=> 2,5-Diamino-6-(5'-triphosphoryl-3',4'-trihydroxy-2'-oxopentyl)-amino-4-oxopyrimidine (R04639, EC 3.5.4.16). Catalysed by GTP cyclohydrolase IB: SALB1_2110.
(5) 7,8-Dihydroneopterin 3'-triphosphate <=> Dihydroneopterin phosphate. Reaction R04638. No gene is listed for this step.
(6) Dihydroneopterin phosphate <=> 7,8-Dihydroneopterin. Reaction R04621. No gene is listed for this step.
(7) 7,8-Dihydroneopterin <=> 6-(Hydroxymethyl)-7,8-dihydropterin. 7,8-Dihydroneopterin <=> Glycolaldehyde + 6-(Hydroxymethyl)-7,8-dihydropterin (R03504, EC 4.1.2.25). Catalysed by 7,8-dihydroneopterin aldolase/epimerase/oxygenase: SALB1_0546.
(8) 6-(Hydroxymethyl)-7,8-dihydropterin <=> 6-Hydroxymethyl-7,8-dihydropterin diphosphate. ATP + 6-(Hydroxymethyl)-7,8-dihydropterin <=> AMP + 6-Hydroxymethyl-7,8-dihydropterin diphosphate (R03503, EC 2.7.6.3). Catalysed by 2-amino-4-hydroxy-6-hydroxymethyldihydropteridine diphosphokinase: SALB1_0545, SALB1_2716.
(9) From the product of step 7: 6-(Hydroxymethyl)-7,8-dihydropterin <=> Dihydropteroate. 6-(Hydroxymethyl)-7,8-dihydropterin + 4-Aminobenzoate <=> Dihydropteroate + H2O (R03066, EC 2.5.1.15). Catalysed by dihydropteroate synthase: SALB1_3409.
(10) From the product of step 8: 6-Hydroxymethyl-7,8-dihydropterin diphosphate <=> Dihydropteroate. 6-Hydroxymethyl-7,8-dihydropterin diphosphate + 4-Aminobenzoate <=> Diphosphate + Dihydropteroate (R03067, EC 2.5.1.15). Catalysed by dihydropteroate synthase: SALB1_3409.
(11) Dihydropteroate <=> Dihydrofolate. ATP + Dihydropteroate + L-Glutamate <=> ADP + Orthophosphate + Dihydrofolate (R02237, EC 6.3.2.12, 6.3.2.17). Catalysed by dihydrofolate synthase / folylpolyglutamate synthase: SALB1_1032, SALB1_3252.
(12) Dihydrofolate <=> Tetrahydrofolate. Tetrahydrofolate + NAD+ <=> Dihydrofolate + NADH + H+ (R00936, EC 1.5.1.3). Catalysed by dihydrofolate reductase: SALB1_3598; dihydromonapterin reductase / dihydrofolate reductase: SALB1_0544. Alternatively: Tetrahydrofolate + NADP+ <=> Dihydrofolate + NADPH + H+ (R00939, EC 1.5.1.3). Catalysed by dihydrofolate reductase: SALB1_3598; dihydromonapterin reductase / dihydrofolate reductase: SALB1_0544.

KDO2-lipid A biosynthesis, Raetz pathway, LpxL-LpxM type (module M00060, partly present):
(1) UDP-N-acetyl-alpha-D-glucosamine <=> UDP-3-O-(3-hydroxytetradecanoyl)-N-acetylglucosamine. (3R)-3-Hydroxytetradecanoyl-[acyl-carrier protein] + UDP-N-acetyl-alpha-D-glucosamine <=> Acyl-carrier protein + UDP-3-O-(3-hydroxytetradecanoyl)-N-acetylglucosamine (R04567, EC 2.3.1.129). Catalysed by UDP-N-acetylglucosamine acyltransferase: SALB1_2852.
